Pathway: Glycine, serine and threonine metabolism - Edwardsiella sp. EA181011
KEGG pathway edw00260
Organism: Edwardsiella sp. EA181011 (Prokaryotes > Bacteria > Enterobacteria > Edwardsiella)
Derived from the reference map by orthology, which does not show that the pathway is active here.
Only part of this genome's gene assignments is listed here.
Class: Metabolism > Amino acid metabolism

Serine is derived from 3-phospho-D-glycerate, an intermediate of glycolysis, and glycine is derived from serine. Threonine is an essential amino acid, which animals cannot synthesize. In bacteria and plants, threonine is derived from aspartate.

Threonine biosynthesis, aspartate => homoserine => threonine (module M00018, complete in this genome):
(1) L-Aspartate => 4-Phospho-L-aspartate. ATP + L-Aspartate <=> ADP + 4-Phospho-L-aspartate (R00480, EC 2.7.2.4). Catalysed by aspartate kinase: QY76_01800; bifunctional aspartokinase / homoserine dehydrogenase 2: metL (QY76_03440).
(2) 4-Phospho-L-aspartate => L-Aspartate 4-semialdehyde. L-Aspartate 4-semialdehyde + Orthophosphate + NADP+ <=> 4-Phospho-L-aspartate + NADPH + H+ (R02291, EC 1.2.1.11). Catalysed by aspartate-semialdehyde dehydrogenase: QY76_03760.
(3) L-Aspartate 4-semialdehyde <=> L-Homoserine. L-Homoserine + NAD+ <=> L-Aspartate 4-semialdehyde + NADH + H+ (R01773, EC 1.1.1.3). Catalysed by bifunctional aspartokinase / homoserine dehydrogenase 2: metL. Alternatively: L-Homoserine + NADP+ <=> L-Aspartate 4-semialdehyde + NADPH + H+ (R01775, EC 1.1.1.3). Catalysed by bifunctional aspartokinase / homoserine dehydrogenase 2: metL.
(4) L-Homoserine => O-Phospho-L-homoserine. ATP + L-Homoserine <=> ADP + O-Phospho-L-homoserine (R01771, EC 2.7.1.39). Catalysed by homoserine kinase: QY76_00065.
(5) O-Phospho-L-homoserine => L-Threonine. O-Phospho-L-homoserine + H2O <=> L-Threonine + Orthophosphate (R01466, EC 4.2.3.1). Catalysed by threonine synthase: QY76_00060.

Serine biosynthesis, glycerate-3P => serine (module M00020, complete in this genome):
(1) 3-Phospho-D-glycerate <=> 3-Phosphonooxypyruvate. 3-Phospho-D-glycerate + NAD+ <=> 3-Phosphonooxypyruvate + NADH + H+ (R01513, EC 1.1.1.95). Catalysed by D-3-phosphoglycerate dehydrogenase / 2-oxoglutarate reductase: QY76_05585.
(2) 3-Phosphonooxypyruvate <=> O-Phospho-L-serine. O-Phospho-L-serine + 2-Oxoglutarate <=> 3-Phosphonooxypyruvate + L-Glutamate (R04173, EC 2.6.1.52). Catalysed by phosphoserine aminotransferase: QY76_09430.
(3) O-Phospho-L-serine => L-Serine. O-Phospho-L-serine + H2O <=> L-Serine + Orthophosphate (R00582, EC 3.1.3.3). Catalysed by phosphoserine phosphatase: serB (QY76_00210).

Glycine cleavage system (module M00621, complete in this genome):
(1) Glycine + Lipoylprotein <=> [Protein]-S8-aminomethyldihydrolipoyllysine + CO2 (R03425, EC 1.4.4.2). Catalysed by glycine cleavage system P protein (glycine dehydrogenase): QY76_05630.
(2) [Protein]-S8-aminomethyldihydrolipoyllysine + Tetrahydrofolate <=> Dihydrolipoylprotein + 5,10-Methylenetetrahydrofolate + Ammonia (R04125, EC 2.1.2.10). Catalysed by glycine cleavage system T protein (aminomethyltransferase): gcvT (QY76_05620).
(3) Dihydrolipoylprotein => Lipoylprotein. Dihydrolipoylprotein + NAD+ <=> Lipoylprotein + NADH + H+ (R03815, EC 1.8.1.4). Catalysed by dihydrolipoyl dehydrogenase: QY76_03160, QY76_16980.
(4) From the substrate of step 2: Glycine + Tetrahydrofolate => Ammonia + 5,10-Methylenetetrahydrofolate. Glycine + Tetrahydrofolate + NAD+ <=> 5,10-Methylenetetrahydrofolate + Ammonia + CO2 + NADH + H+ (R01221, EC 1.4.1.27). Catalysed by glycine cleavage system P protein (glycine dehydrogenase): QY76_05630; dihydrolipoyl dehydrogenase: QY76_03160, QY76_16980; glycine cleavage system T protein (aminomethyltransferase): gcvT.

Cysteine biosynthesis, homocysteine + serine => cysteine (module M00338, complete in this genome):
(1) L-Serine + L-Homocysteine => L-Cystathionine. L-Serine + L-Homocysteine <=> L-Cystathionine + H2O (R01290, EC 4.2.1.22). Catalysed by cystathionine beta-synthase: QY76_10590.
(2) L-Cystathionine <=> L-Cysteine. L-Cystathionine + H2O <=> L-Cysteine + Ammonia + 2-Oxobutanoate (R01001, EC 4.4.1.1). Catalysed by cystathionine gamma-lyase: QY76_10585.

Further reactions:
* Glycine <=> L-Serine. 5,10-Methylenetetrahydrofolate + Glycine + H2O <=> Tetrahydrofolate + L-Serine (R00945, EC 2.1.2.1). Catalysed by glycine hydroxymethyltransferase: QY76_06245.
* L-Serine => Pyruvate. L-Serine <=> Pyruvate + Ammonia (R00220, EC 4.3.1.17, 4.3.1.19). Catalysed by L-serine dehydratase: QY76_09085, QY76_11060; threonine dehydratase: QY76_02395, QY76_15715.
* L-Threonine <=> Glycine. L-Threonine <=> Glycine + Acetaldehyde (R00751, EC 4.1.2.48). Catalysed by threonine aldolase: QY76_09240.
* Glycine <=> L-2-Amino-3-oxobutanoic acid. Acetyl-CoA + Glycine <=> CoA + L-2-Amino-3-oxobutanoic acid (R00371, EC 2.3.1.29). Catalysed by glycine C-acetyltransferase: QY76_02435.
* Glycine <=> L-Allothreonine. L-Allothreonine <=> Glycine + Acetaldehyde (R06171, EC 4.1.2.48). Catalysed by threonine aldolase: QY76_09240.
* L-Allothreonine => L-2-Amino-3-oxobutanoic acid. L-Allothreonine + NADP+ <=> L-2-Amino-3-oxobutanoic acid + NADPH + H+ (R10851, EC 1.1.1.381). Catalysed by 3-hydroxy acid dehydrogenase / malonic semialdehyde reductase: QY76_11500.
* L-Threonine => 2-Oxobutanoate. L-Threonine <=> 2-Oxobutanoate + Ammonia (R00996, EC 4.3.1.19). Catalysed by threonine dehydratase: QY76_02395, QY76_15715.
* L-Threonine => L-2-Amino-3-oxobutanoic acid. L-Threonine + NAD+ <=> L-2-Amino-3-oxobutanoic acid + NADH + H+ (R01465, EC 1.1.1.103). Catalysed by threonine 3-dehydrogenase: tdh (QY76_02430).
* D-Serine <=> Pyruvate. D-Serine <=> Pyruvate + Ammonia (R00221, EC 4.3.1.18). Catalysed by D-serine dehydratase: QY76_15960.
* L-Serine => L-Cysteine. L-Serine + Hydrogen sulfide <=> L-Cysteine + H2O (R00891, EC 4.2.1.22). Catalysed by cystathionine beta-synthase: QY76_10590.
* L-Serine => Phosphatidylserine. CDP-diacylglycerol + L-Serine <=> CMP + Phosphatidylserine (R01800, EC 2.7.8.8). Catalysed by CDP-diacylglycerol---serine O-phosphatidyltransferase: pssA (QY76_00105).
* L-Serine => L-Tryptophan. L-Serine + Indoleglycerol phosphate <=> L-Tryptophan + D-Glyceraldehyde 3-phosphate + H2O (R02722, EC 4.2.1.20). Catalysed by tryptophan synthase alpha chain: QY76_12300; tryptophan synthase beta chain: QY76_12295.
* D-Glycerate => 2-Phospho-D-glycerate. D-Glycerate + ATP <=> 2-Phospho-D-glycerate + ADP (R08572, EC 2.7.1.165). Catalysed by glycerate 2-kinase: QY76_03865.
* 2-Phospho-D-glycerate <=> 3-Phospho-D-glycerate (R01518, EC 5.4.2.11, 5.4.2.12). Catalysed by 2,3-bisphosphoglycerate-dependent phosphoglycerate mutase: gpmA (QY76_07705); 2,3-bisphosphoglycerate-independent phosphoglycerate mutase: QY76_03280; 2,3-bisphosphoglycerate-dependent phosphoglycerate mutase: QY76_00180.

Modules complete in this genome:
* Serine biosynthesis, glycerate-3P => serine (M00020)
* Cysteine biosynthesis, homocysteine + serine => cysteine (M00338)
* Threonine biosynthesis, aspartate => homoserine => threonine (M00018)
* Glycine cleavage system (M00621)
